Fatty acid metabolism - Zymomonas mobilis subsp. mobilis CP4 = NRRL B-14023
KEGG pathway zmc01212
Organism: Zymomonas mobilis subsp. mobilis CP4 = NRRL B-14023 (Prokaryotes > Bacteria > Alphaproteobacteria > Zymomonas)
Genes are placed on KEGG's reference pathway by orthology. The organism may not use every step.
Class: Pathway map

Fatty acid biosynthesis, elongation (module M00083, complete in this genome):
1. Acetyl-[acyl-carrier protein] + Malonyl-[acyl-carrier protein] => Acetoacetyl-[acp]. Acetyl-[acyl-carrier protein] + Malonyl-[acyl-carrier protein] <=> Acetoacetyl-[acp] + CO2 + Acyl-carrier protein (R04355, EC 2.3.1.179). Catalysed by 3-oxoacyl-[acyl-carrier-protein] synthase II: fabF (A265_00062).
2. Acetoacetyl-[acp] => (3R)-3-Hydroxybutanoyl-[acyl-carrier protein]. (3R)-3-Hydroxybutanoyl-[acyl-carrier protein] + NADP+ <=> Acetoacetyl-[acp] + NADPH + H+ (R04533, EC 1.1.1.100). Catalysed by 3-oxoacyl-[acyl-carrier protein] reductase: A265_00112, A265_00501.
3. (3R)-3-Hydroxybutanoyl-[acyl-carrier protein] => But-2-enoyl-[acyl-carrier protein]. (3R)-3-Hydroxybutanoyl-[acyl-carrier protein] <=> But-2-enoyl-[acyl-carrier protein] + H2O (R04428, EC 4.2.1.59). Catalysed by 3-hydroxyacyl-[acyl-carrier-protein] dehydratase: fabZ (A265_00185).
4. But-2-enoyl-[acyl-carrier protein] => Butyryl-[acp]. Butyryl-[acp] + NAD+ <=> But-2-enoyl-[acyl-carrier protein] + NADH + H+ (R04429, EC 1.3.1.9). Catalysed by enoyl-[acyl-carrier protein] reductase I: fabI (A265_01469); enoyl-[acyl-carrier protein] reductase II: A265_01508. Alternatively: Butyryl-[acp] + NADP+ <=> But-2-enoyl-[acyl-carrier protein] + NADPH + H+ (R04430, EC 1.3.1.10). Catalysed by enoyl-[acyl-carrier protein] reductase I: fabI.
5. Butyryl-[acp] + Malonyl-[acyl-carrier protein] => 3-Oxohexanoyl-[acp]. Butyryl-[acp] + Malonyl-[acyl-carrier protein] <=> 3-Oxohexanoyl-[acp] + CO2 + Acyl-carrier protein (R04952, EC 2.3.1.179). Catalysed by 3-oxoacyl-[acyl-carrier-protein] synthase II: fabF.
6. 3-Oxohexanoyl-[acp] => (3R)-3-Hydroxyhexanoyl-[acyl-carrier protein]. (3R)-3-Hydroxyhexanoyl-[acyl-carrier protein] + NADP+ <=> 3-Oxohexanoyl-[acp] + NADPH + H+ (R04953, EC 1.1.1.100). Catalysed by 3-oxoacyl-[acyl-carrier protein] reductase: A265_00112, A265_00501.
7. (3R)-3-Hydroxyhexanoyl-[acyl-carrier protein] => trans-Hex-2-enoyl-[acp]. (3R)-3-Hydroxyhexanoyl-[acyl-carrier protein] <=> trans-Hex-2-enoyl-[acp] + H2O (R04954, EC 4.2.1.59). Catalysed by 3-hydroxyacyl-[acyl-carrier-protein] dehydratase: fabZ.
8. trans-Hex-2-enoyl-[acp] => Hexanoyl-[acp]. Hexanoyl-[acp] + NAD+ <=> trans-Hex-2-enoyl-[acp] + NADH + H+ (R04955, EC 1.3.1.9). Catalysed by enoyl-[acyl-carrier protein] reductase I: fabI; enoyl-[acyl-carrier protein] reductase II: A265_01508. Alternatively: Hexanoyl-[acp] + NADP+ <=> trans-Hex-2-enoyl-[acp] + NADPH + H+ (R04956, EC 1.3.1.10). Catalysed by enoyl-[acyl-carrier protein] reductase I: fabI.
9. Hexanoyl-[acp] + Malonyl-[acyl-carrier protein] => 3-Oxooctanoyl-[acp]. Hexanoyl-[acp] + Malonyl-[acyl-carrier protein] <=> 3-Oxooctanoyl-[acp] + CO2 + Acyl-carrier protein (R04957, EC 2.3.1.179). Catalysed by 3-oxoacyl-[acyl-carrier-protein] synthase II: fabF.
10. 3-Oxooctanoyl-[acp] => (3R)-3-Hydroxyoctanoyl-[acyl-carrier protein]. (3R)-3-Hydroxyoctanoyl-[acyl-carrier protein] + NADP+ <=> 3-Oxooctanoyl-[acp] + NADPH + H+ (R04536, EC 1.1.1.100). Catalysed by 3-oxoacyl-[acyl-carrier protein] reductase: A265_00112, A265_00501.
11. (3R)-3-Hydroxyoctanoyl-[acyl-carrier protein] => trans-Oct-2-enoyl-[acp]. (3R)-3-Hydroxyoctanoyl-[acyl-carrier protein] <=> trans-Oct-2-enoyl-[acp] + H2O (R04537, EC 4.2.1.59). Catalysed by 3-hydroxyacyl-[acyl-carrier-protein] dehydratase: fabZ.
12. trans-Oct-2-enoyl-[acp] => Octanoyl-[acp]. Octanoyl-[acp] + NAD+ <=> trans-Oct-2-enoyl-[acp] + NADH + H+ (R04958, EC 1.3.1.9). Catalysed by enoyl-[acyl-carrier protein] reductase I: fabI; enoyl-[acyl-carrier protein] reductase II: A265_01508. Alternatively: Octanoyl-[acp] + NADP+ <=> trans-Oct-2-enoyl-[acp] + NADPH + H+ (R04959, EC 1.3.1.10). Catalysed by enoyl-[acyl-carrier protein] reductase I: fabI.
13. Octanoyl-[acp] + Malonyl-[acyl-carrier protein] => 3-Oxodecanoyl-[acp]. Octanoyl-[acp] + Malonyl-[acyl-carrier protein] <=> 3-Oxodecanoyl-[acp] + CO2 + Acyl-carrier protein (R04960, EC 2.3.1.179). Catalysed by 3-oxoacyl-[acyl-carrier-protein] synthase II: fabF.
14. 3-Oxodecanoyl-[acp] => (3R)-3-Hydroxydecanoyl-[acyl-carrier protein]. (3R)-3-Hydroxydecanoyl-[acyl-carrier protein] + NADP+ <=> 3-Oxodecanoyl-[acp] + NADPH (R04534, EC 1.1.1.100). Catalysed by 3-oxoacyl-[acyl-carrier protein] reductase: A265_00112, A265_00501.
15. (3R)-3-Hydroxydecanoyl-[acyl-carrier protein] => trans-Dec-2-enoyl-[acp]. (3R)-3-Hydroxydecanoyl-[acyl-carrier protein] <=> trans-Dec-2-enoyl-[acp] + H2O (R04535, EC 4.2.1.59). Catalysed by 3-hydroxyacyl-[acyl-carrier-protein] dehydratase: fabZ.
16. trans-Dec-2-enoyl-[acp] => Decanoyl-[acp]. Decanoyl-[acp] + NAD+ <=> trans-Dec-2-enoyl-[acp] + NADH + H+ (R04961, EC 1.3.1.9). Catalysed by enoyl-[acyl-carrier protein] reductase I: fabI; enoyl-[acyl-carrier protein] reductase II: A265_01508. Alternatively: Decanoyl-[acp] + NADP+ <=> trans-Dec-2-enoyl-[acp] + NADPH + H+ (R04962, EC 1.3.1.10). Catalysed by enoyl-[acyl-carrier protein] reductase I: fabI.
17. Decanoyl-[acp] + Malonyl-[acyl-carrier protein] => 3-Oxododecanoyl-[acp]. Decanoyl-[acp] + Malonyl-[acyl-carrier protein] <=> 3-Oxododecanoyl-[acp] + CO2 + Acyl-carrier protein (R04963, EC 2.3.1.179). Catalysed by 3-oxoacyl-[acyl-carrier-protein] synthase II: fabF.
18. 3-Oxododecanoyl-[acp] => (3R)-3-Hydroxydodecanoyl-[acyl-carrier protein]. (3R)-3-Hydroxydodecanoyl-[acyl-carrier protein] + NADP+ <=> 3-Oxododecanoyl-[acp] + NADPH + H+ (R04964, EC 1.1.1.100). Catalysed by 3-oxoacyl-[acyl-carrier protein] reductase: A265_00112, A265_00501.
19. (3R)-3-Hydroxydodecanoyl-[acyl-carrier protein] => trans-Dodec-2-enoyl-[acp]. (3R)-3-Hydroxydodecanoyl-[acyl-carrier protein] <=> trans-Dodec-2-enoyl-[acp] + H2O (R04965, EC 4.2.1.59). Catalysed by 3-hydroxyacyl-[acyl-carrier-protein] dehydratase: fabZ.
20. trans-Dodec-2-enoyl-[acp] => Dodecanoyl-[acyl-carrier protein]. Dodecanoyl-[acyl-carrier protein] + NAD+ <=> trans-Dodec-2-enoyl-[acp] + NADH + H+ (R04724, EC 1.3.1.9). Catalysed by enoyl-[acyl-carrier protein] reductase I: fabI; enoyl-[acyl-carrier protein] reductase II: A265_01508. Alternatively: Dodecanoyl-[acyl-carrier protein] + NADP+ <=> trans-Dodec-2-enoyl-[acp] + NADPH + H+ (R04725, EC 1.3.1.10). Catalysed by enoyl-[acyl-carrier protein] reductase I: fabI.
21. Dodecanoyl-[acyl-carrier protein] + Malonyl-[acyl-carrier protein] => 3-Oxotetradecanoyl-[acp]. Dodecanoyl-[acyl-carrier protein] + Malonyl-[acyl-carrier protein] <=> 3-Oxotetradecanoyl-[acp] + CO2 + Acyl-carrier protein (R04726, EC 2.3.1.179). Catalysed by 3-oxoacyl-[acyl-carrier-protein] synthase II: fabF.
22. 3-Oxotetradecanoyl-[acp] => (3R)-3-Hydroxytetradecanoyl-[acyl-carrier protein]. (3R)-3-Hydroxytetradecanoyl-[acyl-carrier protein] + NADP+ <=> 3-Oxotetradecanoyl-[acp] + NADPH + H+ (R04566, EC 1.1.1.100). Catalysed by 3-oxoacyl-[acyl-carrier protein] reductase: A265_00112, A265_00501.
23. (3R)-3-Hydroxytetradecanoyl-[acyl-carrier protein] => trans-Tetradec-2-enoyl-[acp]. (3R)-3-Hydroxytetradecanoyl-[acyl-carrier protein] <=> trans-Tetradec-2-enoyl-[acp] + H2O (R04568, EC 4.2.1.59). Catalysed by 3-hydroxyacyl-[acyl-carrier-protein] dehydratase: fabZ.
24. trans-Tetradec-2-enoyl-[acp] => Tetradecanoyl-[acp]. Tetradecanoyl-[acp] + NAD+ <=> trans-Tetradec-2-enoyl-[acp] + NADH + H+ (R04966, EC 1.3.1.9). Catalysed by enoyl-[acyl-carrier protein] reductase I: fabI; enoyl-[acyl-carrier protein] reductase II: A265_01508. Alternatively: Tetradecanoyl-[acp] + NADP+ <=> trans-Tetradec-2-enoyl-[acp] + NADPH + H+ (R04967, EC 1.3.1.10). Catalysed by enoyl-[acyl-carrier protein] reductase I: fabI.
25. Tetradecanoyl-[acp] + Malonyl-[acyl-carrier protein] => 3-Oxohexadecanoyl-[acp]. Tetradecanoyl-[acp] + Malonyl-[acyl-carrier protein] <=> 3-Oxohexadecanoyl-[acp] + CO2 + Acyl-carrier protein (R04968, EC 2.3.1.179). Catalysed by 3-oxoacyl-[acyl-carrier-protein] synthase II: fabF.
26. 3-Oxohexadecanoyl-[acp] => (3R)-3-Hydroxypalmitoyl-[acyl-carrier protein]. (3R)-3-Hydroxypalmitoyl-[acyl-carrier protein] + NADP+ <=> 3-Oxohexadecanoyl-[acp] + NADPH + H+ (R04543, EC 1.1.1.100). Catalysed by 3-oxoacyl-[acyl-carrier protein] reductase: A265_00112, A265_00501.
27. (3R)-3-Hydroxypalmitoyl-[acyl-carrier protein] => trans-Hexadec-2-enoyl-[acp]. (3R)-3-Hydroxypalmitoyl-[acyl-carrier protein] <=> trans-Hexadec-2-enoyl-[acp] + H2O (R04544, EC 4.2.1.59). Catalysed by 3-hydroxyacyl-[acyl-carrier-protein] dehydratase: fabZ.
28. trans-Hexadec-2-enoyl-[acp] => Hexadecanoyl-[acp]. Hexadecanoyl-[acp] + NAD+ <=> trans-Hexadec-2-enoyl-[acp] + NADH + H+ (R04969, EC 1.3.1.9). Catalysed by enoyl-[acyl-carrier protein] reductase I: fabI; enoyl-[acyl-carrier protein] reductase II: A265_01508. Alternatively: Hexadecanoyl-[acp] + NADP+ <=> trans-Hexadec-2-enoyl-[acp] + NADPH + H+ (R04970, EC 1.3.1.10). Catalysed by enoyl-[acyl-carrier protein] reductase I: fabI.

Fatty acid biosynthesis, initiation (module M00082, complete in this genome):
1. Acetyl-CoA => Malonyl-CoA. ATP + Acetyl-CoA + HCO3- <=> ADP + Orthophosphate + Malonyl-CoA (R00742, EC 6.4.1.2). Catalysed by acetyl-CoA carboxylase, biotin carboxylase subunit: accC (A265_00556); acetyl-CoA carboxylase carboxyl transferase subunit alpha: accA (A265_00676); acetyl-CoA carboxylase carboxyl transferase subunit beta: accD (A265_00691); acetyl-CoA carboxylase biotin carboxyl carrier protein: accB (A265_00555).
2. Malonyl-CoA => Malonyl-[acyl-carrier protein]. Malonyl-CoA + Acyl-carrier protein <=> CoA + Malonyl-[acyl-carrier protein] (R01626, EC 2.3.1.39). Catalysed by [acyl-carrier-protein] S-malonyltransferase: fabD (A265_00111).
3. From the substrate of step 1: Acetyl-CoA => Acetyl-[acyl-carrier protein]. Reaction R01624. No gene is listed for this step.
4. Acetyl-[acyl-carrier protein] + Malonyl-[acyl-carrier protein] => Acetoacetyl-[acp]. Reaction R04355 (fabF), as in step 1 of module M00083.
* Alternative to steps 3-4: Acetyl-CoA + Malonyl-[acyl-carrier protein] => Acetoacetyl-[acp]. Acetyl-CoA + Malonyl-[acyl-carrier protein] <=> Acetoacetyl-[acp] + CoA + CO2 (R10707, EC 2.3.1.180). Catalysed by 3-oxoacyl-[acyl-carrier-protein] synthase III: fabH (A265_01273).

Further reactions:
* Palmitoyl-CoA => trans-Hexadec-2-enoyl-CoA. Palmitoyl-CoA + FAD <=> trans-Hexadec-2-enoyl-CoA + FADH2 (R01279, EC 1.3.8.7). Catalysed by acyl-CoA dehydrogenase: A265_00788.
* Tetradecanoyl-CoA => trans-Tetradec-2-enoyl-CoA. Tetradecanoyl-CoA + FAD <=> trans-Tetradec-2-enoyl-CoA + FADH2 (R03990, EC 1.3.8.7). Catalysed by acyl-CoA dehydrogenase: A265_00788.
* Lauroyl-CoA => 2-trans-Dodecenoyl-CoA. Lauroyl-CoA + FAD <=> 2-trans-Dodecenoyl-CoA + FADH2 (R03857, EC 1.3.8.7). Catalysed by acyl-CoA dehydrogenase: A265_00788.
* Decanoyl-CoA => trans-Dec-2-enoyl-CoA. Decanoyl-CoA + FAD <=> trans-Dec-2-enoyl-CoA + FADH2 (R04754, EC 1.3.8.7). Catalysed by acyl-CoA dehydrogenase: A265_00788.
* Octanoyl-CoA => trans-Oct-2-enoyl-CoA. Octanoyl-CoA + FAD <=> trans-Oct-2-enoyl-CoA + FADH2 (R03777, EC 1.3.8.7). Catalysed by acyl-CoA dehydrogenase: A265_00788.
* Hexanoyl-CoA => trans-Hex-2-enoyl-CoA. Hexanoyl-CoA + FAD <=> trans-Hex-2-enoyl-CoA + FADH2 (R04751, EC 1.3.8.7). Catalysed by acyl-CoA dehydrogenase: A265_00788.
* Butanoyl-CoA <=> Crotonoyl-CoA. Butanoyl-CoA + FAD <=> FADH2 + Crotonoyl-CoA (R01175, EC 1.3.8.7). Catalysed by acyl-CoA dehydrogenase: A265_00788.
* Hexadecanoyl-[acp] => 3-Oxostearoyl-[acp]. Hexadecanoyl-[acp] + Malonyl-[acyl-carrier protein] <=> 3-Oxostearoyl-[acp] + Acyl-carrier protein + CO2 (R07762, EC 2.3.1.179). Catalysed by 3-oxoacyl-[acyl-carrier-protein] synthase II: fabF.
* 3-Oxostearoyl-[acp] => (3R)-3-Hydroxyoctadecanoyl-[acyl-carrier protein]. 3-Oxostearoyl-[acp] + NADPH + H+ <=> (3R)-3-Hydroxyoctadecanoyl-[acyl-carrier protein] + NADP+ (R07763, EC 1.1.1.100). Catalysed by 3-oxoacyl-[acyl-carrier protein] reductase: A265_00112, A265_00501.
* (3R)-3-Hydroxyoctadecanoyl-[acyl-carrier protein] => (2E)-Octadecenoyl-[acp]. (3R)-3-Hydroxyoctadecanoyl-[acyl-carrier protein] <=> (2E)-Octadecenoyl-[acp] + H2O (R07764, EC 2.3.1.-, 4.2.1.-). Catalysed by 3-hydroxyacyl-[acyl-carrier-protein] dehydratase: fabZ.
* (2E)-Octadecenoyl-[acp] => Octadecanoyl-[acyl-carrier protein]. (2E)-Octadecenoyl-[acp] + NADH + H+ <=> Octadecanoyl-[acyl-carrier protein] + NAD+ (R07765, EC 1.3.1.9). Catalysed by enoyl-[acyl-carrier protein] reductase I: fabI; enoyl-[acyl-carrier protein] reductase II: A265_01508.

Modules complete in this genome:
* Fatty acid biosynthesis, initiation (M00082)
* Fatty acid biosynthesis, elongation (M00083)
